gapseq_com (YunliEricHsieh/IMIC): partial TCA cycle (obligate autotrophs)
Organism: an organism or community that the file does not name
39 reactions and 47 genes.
The model file names no subsystems; reactions are grouped by the subsystem or pathway that their identifiers have in BiGG, VMH, KEGG or MetaCyc, so a group may be only a fragment of its pathway.

1. Isocitrate:NADP+ oxidoreductase (decarboxylating)
   NADP-c0 + Isocitrate-c0 → CO2-c0 + 2-Oxoglutarate-c0 + NADPH-c0  (c 8)
   Genes: HLX50_07105 or HLX50_07185 or HLX50_07970 or HLX50_16125 or HLX50_19530 or HLX50_20155 or HLX50_22685 or HLX50_23205

2. phosphate:oxaloacetate carboxy-lyase (adding phosphate;phosphoenolpyruvate-forming)
   CO2-c0 + Phosphoenolpyruvate-c0 + H2O-c0 → H+-c0 + Oxaloacetate-c0 + Phosphate-c0  (c 8)
   Genes: HLX50_11725

3. oxalosuccinate carboxy-lyase (2-oxoglutarate-forming)
   H+-c0 + Oxalosuccinate-c0 → CO2-c0 + 2-Oxoglutarate-c0  (c 8)
   Genes: HLX50_06800

4. Isocitrate:NADP+ oxidoreductase
   H+-c0 + Oxalosuccinate-c0 + NADPH-c0 → NADP-c0 + Isocitrate-c0  (c 8)
   Genes: HLX50_04190

5. Isocitrate:NADP+ oxidoreductase
   NADP-c0 + Isocitrate-c0 → H+-c0 + Oxalosuccinate-c0 + NADPH-c0  (c 8)
   Genes: HLX50_21030

6. Isocitrate:NADP+ oxidoreductase
   H+-c0 + Oxalosuccinate-c0 + NADPH-c0 → D-threo-Isocitric acid-c0 + NADP-c0  (c 8)
   Genes: HLX50_04830

7. Isocitrate:NADP+ oxidoreductase (decarboxylating)
   D-threo-Isocitric acid-c0 + NADP-c0 → CO2-c0 + 2-Oxoglutarate-c0 + NADPH-c0  (c 8)
   Genes: HLX50_05380

8. Isocitrate:NADP+ oxidoreductase
   H+-c0 + Oxalosuccinate-c0 + NADPH-c0 → D-erythro-Isocitric acid-c0 + NADP-c0  (c 8)
   Genes: HLX50_05355 or HLX50_09775 or HLX50_19225

9. Isocitrate:NADP+ oxidoreductase (decarboxylating)
   D-erythro-Isocitric acid-c0 + NADP-c0 → CO2-c0 + 2-Oxoglutarate-c0 + NADPH-c0  (c 8)

10. Isocitrate:NADP+ oxidoreductase
   D-erythro-Isocitric acid-c0 + NADP-c0 → H+-c0 + Oxalosuccinate-c0 + NADPH-c0  (c 8)
   Genes: HLX50_09540 or HLX50_09810

11. isocitrate hydro-lyase (cis-aconitate-forming)
   D-erythro-Isocitric acid-c0 → cis-Aconitate-c0 + H2O-c0  (c 8)
   Genes: HLX50_09600 or HLX50_20965

12. citrate hydro-lyase (cis-aconitate-forming)
   cis-Aconitate-c0 + H2O-c0 → Citrate-c0  (c 8)
   Genes: HLX50_03500

13. citrate hydroxymutase
   Citrate-c0 → Isocitrate-c0  (c 8)

14. isocitrate hydro-lyase (cis-aconitate-forming)
   Isocitrate-c0 → cis-Aconitate-c0 + H2O-c0  (c 8)
   Genes: HLX50_10805

15. isocitrate hydro-lyase (cis-aconitate-forming)
   cis-Aconitate-c0 + H2O-c0 → Isocitrate-c0  (c 8)
   Genes: HLX50_21900

16. citrate hydroxymutase
   Isocitrate-c0 → Citrate-c0  (c 8)
   Genes: HLX50_18905

17. citrate hydro-lyase (cis-aconitate-forming)
   Citrate-c0 → cis-Aconitate-c0 + H2O-c0  (c 8)
   Genes: HLX50_01295

18. isocitrate hydro-lyase (cis-aconitate-forming)
   cis-Aconitate-c0 + H2O-c0 → D-threo-Isocitric acid-c0  (c 8)
   Genes: HLX50_09380

19. Isocitrate:NADP+ oxidoreductase
   D-threo-Isocitric acid-c0 + NADP-c0 → H+-c0 + Oxalosuccinate-c0 + NADPH-c0  (c 8)
   Genes: HLX50_00330 or HLX50_10095

20. isocitrate hydro-lyase (cis-aconitate-forming)
   D-threo-Isocitric acid-c0 → cis-Aconitate-c0 + H2O-c0  (c 8)
   Genes: HLX50_09540 or HLX50_09810

21. isocitrate hydro-lyase (cis-aconitate-forming)
   cis-Aconitate-c0 + H2O-c0 → D-erythro-Isocitric acid-c0  (c 8)

22. citrate hydroxymutase
   D-erythro-Isocitric acid-c0 → Citrate-c0  (c 8)

23. citrate hydroxymutase
   Citrate-c0 → D-threo-Isocitric acid-c0  (c 8)

24. citrate hydroxymutase
   D-threo-Isocitric acid-c0 → Citrate-c0  (c 8)
   Genes: HLX50_09710

25. citrate hydroxymutase
   Citrate-c0 → D-erythro-Isocitric acid-c0  (c 8)
   Genes: HLX50_09170

26. acetyl-CoA:oxaloacetate C-acetyltransferase (thioester-hydrolysing)
   Acetyl-CoA-c0 + Oxaloacetate-c0 + H2O-c0 → H+-c0 + Citrate-c0 + CoA-c0  (c 8)
   Genes: HLX50_19095 or HLX50_22650

27. (S)-malate hydro-lyase (fumarate-forming)
   Fumarate-c0 + H2O-c0 → L-Malate-c0  (c 8)
   Genes: HLX50_06920

28. (S)-Malate:oxygen oxidoreductase
   L-Malate-c0 + O2-c0 → Oxaloacetate-c0 + H2O2-c0  (c 8)
   Genes: HLX50_06480

29. (S)-malate hydro-lyase (fumarate-forming)
   L-Malate-c0 → Fumarate-c0 + H2O-c0  (c 8)
   Genes: HLX50_08820 or HLX50_09600 or HLX50_19075 or HLX50_20965

30. fumarate reductase
   Menaquinol 8-c0 + Fumarate-c0 → Succinate-c0 + Menaquinone 8-c0  (c 8)
   Genes: HLX50_21105 or HLX50_22315

31. fumarate reductase complex (i.e. FRD, involved in anaerobic respiration, repressed in aerobic respiration)
   Ubiquinone-8-c0 + Succinate-c0 → Ubiquinol-8-c0 + Fumarate-c0  (c 8)
   Genes: HLX50_19445

32. fumarate reductase
   2-Demethylmenaquinol 8-c0 + Fumarate-c0 → 2-Demethylmenaquinone 8-c0 + Succinate-c0  (c 8)
   Genes: HLX50_21105 or HLX50_22315

33. Succinic dehydrogenase
   Succinate-c0 + Ubiquinone-6-c0 → Ubiquinol-6-c0 + Fumarate-c0  (c 8)
   Genes: HLX50_05355 or HLX50_09775 or HLX50_10420 or HLX50_18945 or HLX50_19225

34. succinate dehydrogenase (menaquinol 7:0 proton)
   Fumarate-c0 [c 8] + mql7-e0 [extracellular space] → Succinate-c0 [c 8] + Menaquinone 7-e0 [extracellular space]
   Genes: HLX50_02025

35. succinate dehydrogenase (menaquinol 7:0 proton)
   Succinate-c0 [c 8] + Menaquinone 7-e0 [extracellular space] → Fumarate-c0 [c 8] + mql7-e0 [extracellular space]
   Genes: HLX50_09540 or HLX50_09810

36. succinate dehydrogenase (methylmenaquinol 7: 0proton)
   Fumarate-c0 [c 8] + methymenaquinol 7-e0 [extracellular space] → Succinate-c0 [c 8] + methylmenaquinone 7-e0 [extracellular space]
   Genes: HLX50_02140 or HLX50_04245 or HLX50_08315

37. Malate dehydrogenase (menaquinone 8 as acceptor)
   L-Malate-c0 + Menaquinone 8-c0 → Menaquinol 8-c0 + Oxaloacetate-c0  (c 8)
   Genes: HLX50_20470

38. FAD-dependent malate dehydrogenase
   L-Malate-c0 + Ubiquinone-8-c0 → Ubiquinol-8-c0 + Oxaloacetate-c0  (c 8)
   Genes: HLX50_20470

39. MDH4
   L-Malate-c0 + Menaquinone6-c0 → Oxaloacetate-c0 + Menaquinol6-c0  (c 8)

Genes: HLX50_07105, HLX50_07185, HLX50_07970, HLX50_16125, HLX50_19530, HLX50_20155, HLX50_22685, HLX50_23205, HLX50_06800, HLX50_11725, HLX50_19095, HLX50_22650, HLX50_06480, HLX50_08820, HLX50_09600, HLX50_19075, HLX50_20965, HLX50_01295, HLX50_21030, HLX50_10805, HLX50_21105, HLX50_22315, HLX50_20470, HLX50_19445, HLX50_05355, HLX50_09775, HLX50_10420, HLX50_18945, HLX50_19225, HLX50_02025, HLX50_02140, HLX50_04245, HLX50_08315, HLX50_05380, HLX50_09170, HLX50_00330, HLX50_10095, HLX50_09540, HLX50_09810, HLX50_06920, HLX50_18905, HLX50_03500, HLX50_04190, HLX50_21900, HLX50_09710, HLX50_04830, HLX50_09380